A KEGG organism pathway
Organism: Corynebacterium glutamicum R (Prokaryotes > Bacteria > Actinomycetota > Corynebacterium)
Derived from the reference map by orthology, which does not show that the pathway is active here.

Reactions:
* L-Tyrosine => L-Tyrosyl-tRNA(Tyr). ATP + L-Tyrosine + tRNA(Tyr) <=> AMP + Diphosphate + L-Tyrosyl-tRNA(Tyr) (R02918, EC 6.1.1.1). Catalysed by tyrosyl-tRNA synthetase: cgR_1468.
* L-Alanine => L-Alanyl-tRNA. ATP + L-Alanine + tRNA(Ala) <=> AMP + Diphosphate + L-Alanyl-tRNA (R03038, EC 6.1.1.7). Catalysed by alanyl-tRNA synthetase: cgR_1680.
* L-Arginine => L-Arginyl-tRNA(Arg). ATP + L-Arginine + tRNA(Arg) <=> AMP + Diphosphate + L-Arginyl-tRNA(Arg) (R03646, EC 6.1.1.19). Catalysed by arginyl-tRNA synthetase: cgR_1259.
* L-Asparaginyl-tRNA(Asn) => L-Aspartyl-tRNA(Asn). L-Asparaginyl-tRNA(Asn) + L-Glutamate + Orthophosphate + ADP <=> L-Aspartyl-tRNA(Asn) + L-Glutamine + ATP + H2O (R04212, EC 6.3.5.6). Catalysed by aspartyl-tRNA(Asn)/glutamyl-tRNA(Gln) amidotransferase subunit A: cgR_1324, cgR_2856; aspartyl-tRNA(Asn)/glutamyl-tRNA(Gln) amidotransferase subunit B: cgR_1336; aspartyl-tRNA(Asn)/glutamyl-tRNA(Gln) amidotransferase subunit C: cgR_1323.
* L-Cysteine => L-Cysteinyl-tRNA(Cys). ATP + L-Cysteine + tRNA(Cys) <=> AMP + Diphosphate + L-Cysteinyl-tRNA(Cys) (R03650, EC 6.1.1.16). Catalysed by cysteinyl-tRNA synthetase: cgR_2546.
* Glutaminyl-tRNA => L-Glutamyl-tRNA(Gln). Glutaminyl-tRNA + L-Glutamate + Orthophosphate + ADP <=> L-Glutamyl-tRNA(Gln) + L-Glutamine + ATP + H2O (R03905, EC 6.3.5.7). Catalysed by aspartyl-tRNA(Asn)/glutamyl-tRNA(Gln) amidotransferase subunit A: cgR_1324, cgR_2856; aspartyl-tRNA(Asn)/glutamyl-tRNA(Gln) amidotransferase subunit B: cgR_1336; aspartyl-tRNA(Asn)/glutamyl-tRNA(Gln) amidotransferase subunit C: cgR_1323.
* Glycine => Glycyl-tRNA(Gly). ATP + Glycine + tRNA(Gly) <=> AMP + Diphosphate + Glycyl-tRNA(Gly) (R03654, EC 6.1.1.14). Catalysed by glycyl-tRNA synthetase: cgR_2149.
* L-Histidine => L-Histidyl-tRNA(His). ATP + L-Histidine + tRNA(His) <=> AMP + Diphosphate + L-Histidyl-tRNA(His) (R03655, EC 6.1.1.21). Catalysed by histidyl-tRNA synthetase: cgR_1694.
* L-Isoleucine => L-Isoleucyl-tRNA(Ile). ATP + L-Isoleucine + tRNA(Ile) <=> AMP + Diphosphate + L-Isoleucyl-tRNA(Ile) (R03656, EC 6.1.1.5). Catalysed by isoleucyl-tRNA synthetase: cgR_2031.
* L-Leucine => L-Leucyl-tRNA. ATP + L-Leucine + tRNA(Leu) <=> AMP + Diphosphate + L-Leucyl-tRNA (R03657, EC 6.1.1.4). Catalysed by leucyl-tRNA synthetase: cgR_2905.
* L-Lysine => L-Lysyl-tRNA. ATP + L-Lysine + tRNA(Lys) <=> AMP + Diphosphate + L-Lysyl-tRNA (R03658, EC 6.1.1.6). Catalysed by lysyl-tRNA synthetase, class II: cgR_2588.
* L-Methionine => L-Methionyl-tRNA. ATP + L-Methionine + tRNA(Met) <=> AMP + Diphosphate + L-Methionyl-tRNA (R03659, EC 6.1.1.10). Catalysed by methionyl-tRNA synthetase: cgR_1006.
* L-Methionyl-tRNA + 10-Formyltetrahydrofolate <=> Tetrahydrofolate + N-Formylmethionyl-tRNA (R03940, EC 2.1.2.9). Catalysed by methionyl-tRNA formyltransferase: cgR_1648.
* L-Phenylalanine => L-Phenylalanyl-tRNA(Phe). ATP + L-Phenylalanine + tRNA(Phe) <=> AMP + Diphosphate + L-Phenylalanyl-tRNA(Phe) (R03660, EC 6.1.1.20). Catalysed by phenylalanyl-tRNA synthetase alpha chain: cgR_1452; phenylalanyl-tRNA synthetase beta chain: cgR_1453.
* L-Proline => L-Prolyl-tRNA(Pro). ATP + L-Proline + tRNA(Pro) <=> AMP + Diphosphate + L-Prolyl-tRNA(Pro) (R03661, EC 6.1.1.15). Catalysed by prolyl-tRNA synthetase: cgR_1823.
* L-Serine => L-Seryl-tRNA(Ser). ATP + L-Serine + tRNA(Ser) <=> AMP + Diphosphate + L-Seryl-tRNA(Ser) (R03662, EC 6.1.1.11). Catalysed by seryl-tRNA synthetase: cgR_2781.
* L-Threonine => L-Threonyl-tRNA(Thr). ATP + L-Threonine + tRNA(Thr) <=> AMP + Diphosphate + L-Threonyl-tRNA(Thr) (R03663, EC 6.1.1.3). Catalysed by threonyl-tRNA synthetase: cgR_1716.
* L-Tryptophan => L-Tryptophanyl-tRNA(Trp). ATP + L-Tryptophan + tRNA(Trp) <=> AMP + Diphosphate + L-Tryptophanyl-tRNA(Trp) (R03664, EC 6.1.1.2). Catalysed by tryptophanyl-tRNA synthetase: cgR_0797.
* L-Valine => L-Valyl-tRNA(Val). ATP + L-Valine + tRNA(Val) <=> AMP + Diphosphate + L-Valyl-tRNA(Val) (R03665, EC 6.1.1.9). Catalysed by valyl-tRNA synthetase: cgR_2258.
* L-Aspartate => L-Aspartyl-tRNA(Asp). tRNA(Asp) + L-Aspartate + ATP <=> L-Aspartyl-tRNA(Asp) + Diphosphate + AMP (R05577, EC 6.1.1.12). Catalysed by aspartyl-tRNA synthetase: cgR_1683.
* L-Glutamate => L-Glutamyl-tRNA(Glu). tRNA(Glu) + L-Glutamate + ATP <=> L-Glutamyl-tRNA(Glu) + Diphosphate + AMP (R05578, EC 6.1.1.17). Catalysed by glutamyl-tRNA synthetase: cgR_0310, cgR_1371.
* L-Serine => L-Seryl-tRNA(Sec). ATP + L-Serine + tRNA(Sec) <=> AMP + Diphosphate + L-Seryl-tRNA(Sec) (R08218, EC 6.1.1.11). Catalysed by seryl-tRNA synthetase: cgR_2781.

The pathway described above: Aminoacyl-tRNA biosynthesis - Corynebacterium glutamicum R
KEGG pathway cgt00970
Class: Genetic Information Processing > Translation
